One subsystem of VYCS01-draft (chinnyy/Gapseq_sponge_MAGs), a genome-scale metabolic model of an organism or community that the file does not name: 24 reactions and 5 genes.

reaction | equation | compartment | EC | gene rule | PMID
Acetyl-CoA:acetyl-CoA C-acetyltransferase | 2 Acetyl-CoA <-> CoA + Acetoacetyl-CoA | cytosol | 2.3.1.16, 2.3.1.9 | contig_1_602206_603249 or contig_1_602161_602661 | -
(S)-3-Hydroxybutanoyl-CoA:NAD+ oxidoreductase | NAD + (S)-3-Hydroxybutyryl-CoA <-> H+ + NADH + Acetoacetyl-CoA | cytosol | 1.1.1.35 | contig_1_990876_989896 | -
butanoyl-CoA:acetyl-CoA C-butanoyltransferase | Acetyl-CoA + Butyryl-CoA <-> CoA + 3-Oxohexanoyl-CoA | cytosol | 2.3.1.16 | contig_1_602206_603249 or contig_1_602161_602661 | -
(S)-Hydroxyhexanoyl-CoA:NAD+ oxidoreductase | NAD + (S)-Hydroxyhexanoyl-CoA <-> H+ + NADH + 3-Oxohexanoyl-CoA | cytosol | 1.1.1.35 | contig_1_990876_989896 | -
(S)-3-Hydroxybutanoyl-CoA hydro-lyase | (S)-3-Hydroxybutyryl-CoA <-> H2O + Crotonyl-CoA | cytosol | 4.2.1.150 | contig_1_1255121_1254363 | -
(3R)-3-Hydroxybutanoyl-CoA hydro-lyase | (R)-3-Hydroxybutanoyl-CoA <-> H2O + Crotonyl-CoA | cytosol | 4.2.1.150 | contig_1_1255121_1254363 | -
rxn03874 | H+ + H2O + Crotonyl-CoA <-> 3-Hydroxybutanoyl-CoA | cytosol | 4.2.1.150 | contig_1_1255121_1254363 | -
(S)-3-Hydroxyhexadecanoyl-CoA:NAD+ oxidoreductase | NAD + (S)-3-Hydroxyhexadecanoyl-CoA <-> H+ + NADH + 3-Oxopalmitoyl-CoA | cytosol | 1.1.1.35 | contig_1_990876_989896 | -
(S)-3-Hydroxydodecanoyl-CoA:NAD+ oxidoreductase | NAD + (S)-3-Hydroxydodecanoyl-CoA <-> H+ + NADH + 3-Oxododecanoyl-CoA | cytosol | 1.1.1.35 | contig_1_990876_989896 | -
(S)-Hydroxydecanoyl-CoA:NAD+ oxidoreductase | NAD + (S)-Hydroxydecanoyl-CoA <-> H+ + NADH + 3-Oxodecanoyl-CoA | cytosol | 1.1.1.35 | contig_1_990876_989896 | -
(S)-Hydroxyoctanoyl-CoA:NAD+ oxidoreductase | NAD + (S)-Hydroxyoctanoyl-CoA <-> H+ + NADH + 3-Oxooctanoyl-CoA | cytosol | 1.1.1.35 | contig_1_990876_989896 | -
3alpha,7alpha,24-trihydroxy-5beta-cholestanoyl-CoA:NAD+ oxidoreductase | NAD + 3alpha,7alpha,24-Trihydroxy-5beta-cholestanoyl-CoA <-> H+ + NADH + 3alpha,7alpha-Dihydroxy-5beta-24-oxocholestanoyl-CoA | cytosol | 1.1.1.35 | contig_1_990876_989896 | -
3alpha,7alpha,12alpha,24-tetrahydroxy-5beta-cholestanoyl-CoA:NAD+ oxidoreductase | NAD + 3alpha,7alpha,12alpha,24-Tetrahydroxy-5beta-cholestanoyl-CoA <-> H+ + NADH + 3alpha,7alpha,12alpha-Trihydroxy-5beta-24-oxocholestanoyl-CoA | cytosol | 1.1.1.35 | contig_1_990876_989896 | -
3alpha,7alpha,12alpha,24-tetrahydroxy-5beta-cholestanoyl-CoA:NAD+ oxidoreductase | NAD + (24R,25R)-3alpha,7alpha,12alpha,24-Tetrahydroxy-5beta-cholestan-26- oyl-CoA <-> H+ + NADH + 3alpha,7alpha,12alpha-Trihydroxy-5beta-24-oxocholestanoyl-CoA | cytosol | 1.1.1.35 | contig_1_990876_989896 | -
(3S)-3-Hydroxyacyl-CoA:NAD+ oxidoreductase | NAD + (Hydroxymethylphenyl)succinyl-CoA <-> H+ + NADH + Benzoylsuccinyl-CoA | cytosol | 1.1.1.35 | contig_1_990876_989896 | -
(S)-3-hydroxyacyl-CoA:NAD+ oxidoreductase | H+ + NADH + 3-Oxoadipyl-CoA -> NAD + (3S)-3-Hydroxyadipyl-CoA | cytosol | 1.1.1.35 | contig_1_990876_989896 | -
(3S)-3-Hydroxyacyl-CoA:NAD+ oxidoreductase | NAD + (S)-3-Hydroxyacyl-CoA <-> H+ + NADH + 3-Oxoacyl-CoA | cytosol | 1.1.1.35 | contig_1_990876_989896 | -
(S)-3-Hydroxytetradecanoyl-CoA:NAD+ oxidoreductase | H+ + NADH + 3-Oxotetradecanoyl-CoA -> NAD + (S)-3-Hydroxytetradecanoyl-CoA | cytosol | 1.1.1.35 | contig_1_990876_989896 | -
rxn07680 | NAD + 3-Hydroxy-OPC8-CoA <-> H+ + NADH + 3-Oxo-OPC8-CoA | cytosol | 1.1.1.35 | contig_1_990876_989896 | -
rxn07684 | NAD + 3-Hydroxy-OPC6-CoA <-> H+ + NADH + 3-Oxo-OPC6-CoA | cytosol | 1.1.1.35 | contig_1_990876_989896 | -
rxn07688 | NAD + 3-Hydroxy-OPC4-CoA <-> H+ + NADH + 3-Oxo-OPC4-CoA | cytosol | 1.1.1.35 | contig_1_990876_989896 | -
3-hydroxy-5-methylhex-4-enoyl-CoA:NAD+ oxidoreductase | NAD + 3-Hydroxy-5-methylhex-4-enoyl-CoA <-> H+ + NADH + 5-Methyl-3-oxo-4-hexenoyl-CoA | cytosol | 1.1.1.35 | contig_1_990876_989896 | -
3-hydroxyacyl-CoA dehydrogenase (3-oxooctadecanoyl-CoA) | NAD + (S)-3-Hydroxyoctadecanoyl-CoA -> H+ + NADH + 3-Oxostearoyl-CoA | cytosol | 1.1.1.35 | contig_1_990876_989896 | -
3-Hydroxy-2-methylpropanoate:NAD+ oxidoreductase | NAD + (2R)-3-hydroxy-2-methylpropanoate <-> H+ + NADH + (2S)-2-methyl-3-oxopropanoate | cytosol | 1.1.1.35 | contig_1_990876_989896 or contig_1_943239_942952 | -

Subsystem: pyruvate fermentation to hexanol (engineered)